AGORA2 Escherichia coli DEC2C: Pentose and glucuronate interconversions
Organism: Escherichia coli DEC2C
33 reactions and 60 genes.

- 2-Dehydro-3-deoxy-L-pentonate <=> glycolaldehyde + Pyruvate in the cytosol. 2-dehydro-3-deoxy-D-pentonate aldolase, encoded by WP_001198717.1.
- 2-Dehydro-3-deoxy-D-fuconate <=> (R)-lactaldehyde + Pyruvate in the cytosol. 2-Dehydro-3-deoxy-D-fuconate glycolaldehyde, encoded by WP_001198717.1.
- H+ + (R)-lactaldehyde + NADH <=> (R)-propane-1,2-diol + NAD+ in the cytosol. lacaldehyde reductase (R-propane-1,2-diol forming) (EC 1.1.1.77), encoded by WP_000013592.1 or BF07_RS09725. MetaNetX MNXR30684.
- H+ + (R)-lactaldehyde + NADPH <=> (R)-propane-1,2-diol + NADP+ in the cytosol. Lacaldehyde reductase (R-propane-1,2-diol forming), NADPH (EC 1.1.1.21), encoded by BF07_RS13655. MetaNetX MNXR15079.
- D-ribulose 5-phosphate(2-) <=> D-Arabinose 5-phosphate in the cytosol. arabinose-5-phosphate isomerase (EC 5.3.1.13), encoded by (BF07_RS09630 or BF07_RS07385) or BF07_RS09490. MetaNetX MNXR300.
- D-Arabinose + ATP <=> ADP + D-Arabinose 5-phosphate + H+ in the cytosol. ATP:D-arabinose 5-phosphotransferase, encoded by BF07_RS04790. MetaNetX MNXR8073.
- D-Arabitol + NAD+ <=> H+ + NADH + D-xylulose in the cytosol. D-arabitol dehydrogenase (EC 1.1.1.11), encoded by (WP_000660943.1 or BF07_RS13240) or (BF07_RS13240 or WP_000660943.1). MetaNetX MNXR81453.
- aldehydo-D-xylose <=> D-xylulose in the cytosol. xylose isomerase (EC 5.3.1.5), encoded by (WP_001149592.1 or BF07_RS05655) or (BF07_RS02940 or WP_000789981.1). MetaNetX MNXR93714.
- D-Altronate => 2-Dehydro-3-deoxy-D-gluconate + H2O in the cytosol. altronate hydrolase (EC 4.2.1.7), encoded by BF07_RS07855 or WP_001199372.1. MetaNetX MNXR686.
- 2-Dehydro-3-deoxy-D-gluconate + ATP => 2-Dehydro-3-deoxy-D-gluconate 6-phosphate + ADP + H+ in the cytosol. 2-dehydro-3-deoxygluconokinase (EC 2.7.1.178, 2.7.1.45), encoded by BF07_RS05915.
- 2-Dehydro-3-deoxy-D-gluconate + NAD+ <=> 2,5-Diketo-3-deoxy-D-gluconate + H+ + NADH in the cytosol. 2-deoxy-D-gluconate 3-dehydrogenase, encoded by BF07_RS09495 or WP_000603518.1.
- L-arabinose <=> L-Ribulose in the cytosol. L-arabinose isomerase (EC 5.3.1.4), encoded by (BF07_RS24030 or WP_000151734.1) or (BF07_RS13495 or BF07_RS13440 or BF07_RS16310 or WP_000546433.1 or WP_001170687.1). MetaNetX MNXR5440.
- ATP + D-glucuronate <=> 1-Phospho-alpha-D-glucuronate + ADP in the cytosol. ATP:D-glucuronate 1-phosphotransferase, encoded by BF07_RS13210 or BF07_RS13215 or BF07_RS13220.
- 2-Deoxy-D-gluconate + NAD+ <=> 3-Dehydro-2-deoxy-D-gluconate + H+ + NADH in the cytosol. 2-deoxy-D-gluconate 3-dehydrogenase, encoded by BF07_RS09495 or WP_000603518.1.
- D-ribose <=> D-ribulose in the cytosol. D ribose aldose ketose isomerase, encoded by BF07_RS17725. MetaNetX MNXR71594.
- L-Galactono-1,4-lactone + O2 <=> L-ascorbate + Hydrogen peroxide + H+ in the cytosol. L-Galactono-1,4-lactone:oxygen 3-oxidoreductase, encoded by WP_000853959.1.
- D-gluconate + NAD+ <=> 5-Dehydro-D-gluconate + H+ + NADH in the cytosol. D-Gluconate:NAD+ 5-oxidoreductase, encoded by WP_000998695.1.
- gamma-D-Galactonolactone + H2O <=> D-Galactonate + H+ in the cytosol. D-Galactono-1,4-lactone hydroxyacylhydrolase, encoded by WP_000635534.1.
- ATP + D-Galacturonate <=> ADP + D-Galacturonate 1-phosphate in the cytosol. ATP:D-galacturonate 1-phosphotransferase, encoded by WP_001295424.1.
- D-glucuronate <=> D-Fructuronate in the cytosol. glucuronate isomerase (D-glucuronate) (EC 5.3.1.12), encoded by (BF07_RS07850 or WP_000187442.1) or WP_000586415.1. MetaNetX MNXR2849.
- D-Mannonate + NAD+ <=> D-Fructuronate + H+ + NADH in the cytosol. Mannonate oxidoreductase (EC 1.1.1.57), encoded by (BF07_RS01050 or BF07_RS16580 or WP_001091921.1 or WP_000526705.1) or WP_000208194.1. MetaNetX MNXR3421.
- D-Galacturonate <=> D-Tagaturonate in the cytosol. glucuronate isomerase (D-galacturonate) (EC 5.3.1.12), encoded by (WP_000187442.1 or BF07_RS07850) or WP_000586415.1. MetaNetX MNXR84894.
- D-Altronate + NAD+ <=> H+ + NADH + D-Tagaturonate in the cytosol. tagaturonate reductase (EC 1.1.1.58), encoded by WP_000854637.1 or BF07_RS16665. MetaNetX MNXR4977.
- 3-keto-L-gulonate-6-phosphate + H+ => CO2 + L-Xylulose 5-phosphate in the cytosol. 3-keto-L-gulonate 6-phosphate decarboxylase (EC 4.1.1.85), encoded by BF07_RS01655. MetaNetX MNXR3177.
- L-Ribulose 5-phosphate <=> L-Xylulose 5-phosphate in the cytosol. L-ribulose-5-phosphate 3-epimerase (EC 5.1.3.22, 5.-.-.-), encoded by 868140.3.3892_38.peg or 868140.3.4958_37.peg. MetaNetX MNXR5347.
- D-Mannonate => 2-Dehydro-3-deoxy-D-gluconate + H2O in the cytosol. D-mannonate hydrolyase (EC 4.2.1.8), encoded by BF07_RS01055 or WP_000438591.1. MetaNetX MNXR3617.
- ATP + D-ribulose 5-phosphate(2-) <=> ADP + H+ + D-Ribulose 1,5-bisphosphate in the cytosol. ATP:D-ribulose-5-phosphate 1-phosphotransferase (EC 2.7.1.19), encoded by WP_001274685.1 or BF07_RS00750. MetaNetX MNXR8268.
- L-Ribulose 5-phosphate <=> D-xylulose 5-phosphate(2-) in the cytosol. L-ribulose-phosphate 4-epimerase (EC 5.1.3.4), encoded by WP_000893159.1 or BF07_RS24035 or WP_000888696.1 or WP_001170828.1. MetaNetX MNXR4588.
- ATP + L-xylulose <=> ADP + H+ + L-Xylulose 1-phosphate in the cytosol. Rhamnulokinase (EC 2.7.1.5), encoded by WP_000144097.1 or BF07_RS03695. MetaNetX MNXR73818.
- UDPglucose <=> H2O + UDP-4-dehydro-6-deoxy-D-glucose in the cytosol. UDP-glucose 4,6-hydro-lyase (UDP-4-dehydro-6-deoxy-D-glucose-forming), encoded by WP_000438591.1 or BF07_RS01055.
- H2O + 2 NAD+ + UDPglucose <=> 3 H+ + 2 NADH + UDP-D-glucuronate in the cytosol. UDPglucoseNAD+ oxidoreductase (EC 1.1.1.22), encoded by BF07_RS13535 or WP_000704874.1. MetaNetX MNXR70030.
- 3-dehydro-L-gulonate + NADP+ <=> (4R,5S)-4,5,6-trihydroxy-2,3-dioxohexanoate + H+ + NADPH in the cytosol. 3-Dehydro-L-gulonate:NAD+ 2-oxidoreductase (EC 1.1.1.130), encoded by BF07_RS05610 or BF07_RS05610. MetaNetX MNXR5409.
- (4R,5S)-4,5,6-trihydroxy-2,3-dioxohexanoate + H+ + NADH => 3-dehydro-L-gulonate + NAD+ in the cytosol. 2,3 dioxo-L-gulonate reductase (EC 1.1.1.-), encoded by BF07_RS05610 or BF07_RS05610. MetaNetX MNXR1722.